Gut microbiome atlas model msp_0055: Purine metabolism
Organism: Firmicutes bacterium CAG:65 / [Clostridium] sp. 2789STDY5608883 (metagenomic species pangenome msp_0055)
68 reactions.
The model file names no subsystems; reactions are grouped by the subsystem or pathway that their identifiers have in BiGG, VMH, KEGG or MetaCyc, so a group may be only a fragment of its pathway.

- H2O + ATP -> ADP + Phosphate + H+ in the cytosol. ATP phosphohydrolase (protein-secreting) (EC 3.6.1.3, 3.6.1.5, 3.6.1.8, 3.6.1.15, 3.6.3.1, 3.6.3.2, 3.6.3.3, 3.6.3.4, 3.6.3.5, 3.6.3.6, 3.6.3.7, 3.6.3.8, 3.6.3.9, 3.6.3.10, 3.6.3.11, 3.6.3.12, 3.6.3.14, 3.6.3.15, 3.6.3.16, 3.6.3.17, 3.6.3.18, 3.6.3.19, 3.6.3.20, 3.6.3.21, 3.6.3.22, 3.6.3.23, 3.6.3.24, 3.6.3.25, 3.6.3.26, 3.6.3.27, 3.6.3.28, 3.6.3.29, 3.6.3.30, 3.6.3.31, 3.6.3.32, 3.6.3.33, 3.6.3.34, 3.6.3.35, 3.6.3.36, 3.6.3.37, 3.6.3.38, 3.6.3.39, 3.6.3.40, 3.6.3.41, 3.6.3.42, 3.6.3.43, 3.6.3.44, 3.6.3.46, 3.6.3.47, 3.6.3.48, 3.6.3.49, 3.6.3.50, 3.6.3.51, 3.6.3.52, 3.6.3.53, 3.6.4.1, 3.6.4.2, 3.6.4.3, 3.6.4.4, 3.6.4.5, 3.6.4.6, 3.6.4.7, 3.6.4.8, 3.6.4.9, 3.6.4.10, 3.6.4.11, 3.6.1.-), no gene assigned.
- H2O + ATP -> PPi + AMP in the cytosol. ATP pyrophosphohydrolase (EC 3.6.1.8), no gene assigned.
- ATP -> PPi + cAMP in the cytosol. ATP pyrophosphate-lyase (cyclizing) (EC 4.6.1.1), no gene assigned.
- H2O + cAMP -> AMP in the cytosol. Adenosine 3',5'-phosphate 5'-nucleotidohydrolase (EC 3.1.4.17), no gene assigned.
- ATP + AMP <-> 2 ADP in the cytosol. ATP:AMP phosphotransferase (EC 2.7.4.3), no gene assigned.
- ATP + CO2 + NH3 <-> ADP + H+ + Carbamoylphosphate in the cytosol. ATP:carbamate phosphotransferase (EC 2.7.2.2), no gene assigned.
- H2O + AMP <-> ribose-5-phosphate + Adenine in the cytosol. AMP phosphoribohydrolase (EC 3.2.2.4), no gene assigned.
- PRPP + Adenine -> PPi + AMP in the cytosol. AMP:pyrophosphate phosphoribosyltransferase (EC 2.4.2.7, 2.4.2.8), no gene assigned.
- H2O + H+ + Adenine -> NH3 + HYXN in the cytosol. Adenine aminohydrolase (EC 3.5.4.2), no gene assigned.
- PRPP + HYXN -> PPi + IMP in the cytosol. IMP:pyrophosphate phosphoribosyltransferase (EC 2.4.2.8), no gene assigned.
- H2O + IMP -> Phosphate + H+ + Inosine in the cytosol. Inosine 5'-monophosphate phosphohydrolase (EC 3.1.3.5, 3.1.3.5), no gene assigned.
- H2O + Inosine <-> D-Ribose + HYXN in the cytosol. Inosine ribohydrolase (EC 3.2.2.1, 3.2.2.2, 3.2.2.8), no gene assigned.
- H2O + Adenosine <-> D-Ribose + Adenine in the cytosol. Adenosine ribohydrolase (EC 3.2.2.1, 3.2.2.7, 3.2.2.8), no gene assigned.
- H2O + Guanosine <-> D-Ribose + Guanine in the cytosol. Guanosine ribohydrolase (EC 3.2.2.1, 3.2.2.8), no gene assigned.
- H2O + Xanthosine <-> D-Ribose + XAN in the cytosol. Xanthosine ribohydrolase (EC 3.2.2.1, 3.2.2.8), no gene assigned.
- PRPP + XAN -> PPi + XMP in the cytosol. XMP:pyrophosphate phosphoribosyltransferase (EC 2.4.2.22, 2.4.2.8), no gene assigned.
- H2O + NAD + IMP <-> NADH + H+ + XMP in the cytosol. IMP:NAD+ oxidoreductase (EC 1.1.1.205), no gene assigned.
- ATP + NH3 + XMP <-> PPi + AMP + H+ + GMP in the cytosol. Xanthosine-5'-phosphate:ammonia ligase (AMP-forming) (EC 6.3.4.1, 6.3.5.2), no gene assigned.
- ATP + GMP <-> ADP + GDP in the cytosol. ATP:(d)GMP phosphotransferase (EC 2.7.4.8), no gene assigned.
- H2O + GMP -> Phosphate + H+ + Guanosine in the cytosol. Guanosine 5'-monophosphate phosphohydrolase (EC 3.1.3.5, 3.1.3.5), no gene assigned.
- Phosphate + H+ + Guanosine <-> Guanine + Ribose 1-phosphate in the cytosol. guanosine:orthophosphate ribosyltransferase (EC 2.4.2.1, 2.4.2.15), no gene assigned.
- PRPP + Guanine -> PPi + GMP in the cytosol. GMP:pyrophosphate phosphoribosyltransferase (EC 2.4.2.7, 2.4.2.8, 2.4.2.22), no gene assigned.
- Phosphate + H+ + Deoxyguanosine <-> Guanine + deoxyribose-1-phosphate in the cytosol. Deoxyguanosine:orthophosphate ribosyltransferase (EC 2.4.2.1, 2.4.2.4), no gene assigned.
- Phosphate + H+ + Deoxyadenosine <-> Adenine + deoxyribose-1-phosphate in the cytosol. Deoxyadenosine:orthophosphate ribosyltransferase (EC 2.4.2.1, 2.4.2.4), no gene assigned.
- Phosphate + H+ + Adenosine <-> Adenine + Ribose 1-phosphate in the cytosol. Adenosine:orthophosphate ribosyltransferase (EC 2.4.2.1), no gene assigned.
- Phosphate + H+ + Inosine <-> HYXN + Ribose 1-phosphate in the cytosol. inosine:orthophosphate ribosyltransferase (EC 2.4.2.1, 2.4.2.15), no gene assigned.
- Phosphate + H+ + Deoxyinosine <-> HYXN + deoxyribose-1-phosphate in the cytosol. Deoxyinosine:orthophosphate ribosyltransferase (EC 2.4.2.1, 2.4.2.4), no gene assigned.
- Phosphate + H+ + Xanthosine <-> XAN + Ribose 1-phosphate in the cytosol. Xanthosine:orthophosphate ribosyltransferase (EC 2.4.2.1), no gene assigned.
- H2O + ATP + L-Glutamine + XMP -> PPi + AMP + L-Glutamate + H+ + GMP in the cytosol. Xanthosine-5'-phosphate:L-glutamine amido-ligase (AMP-forming) (EC 6.3.5.2), no gene assigned.
- H2O + XMP -> Phosphate + H+ + Xanthosine in the cytosol. Xanthosine 5'-phosphate phosphohydrolase (EC 3.1.3.5, 3.1.3.5), no gene assigned.
- H2O + IMP <-> FAICAR in the cytosol. IMP 1,2-hydrolase (decyclizing) (EC 3.5.4.10), no gene assigned.
- GTP + L-Aspartate + IMP <-> Phosphate + GDP + 2 H+ + Adenylosuccinate in the cytosol. IMP:L-aspartate ligase (GDP-forming) (EC 6.3.4.4), no gene assigned.
- Adenylosuccinate <-> AMP + Fumarate in the cytosol. N6-(1,2-Dicarboxyethyl)AMP AMP-lyase (EC 4.3.2.2), no gene assigned.
- SAICAR <-> Fumarate + AICAR in the cytosol. 1-(5'-Phosphoribosyl)-5-amino-4-(N-succinocarboxamide)-imidazole (EC 4.3.2.2), no gene assigned.
- 10-Formyltetrahydrofolate + AICAR -> Tetrahydrofolate + FAICAR in the cytosol. 10-Formyltetrahydrofolate:5'-phosphoribosyl-5-amino-4- (EC 2.1.2.3), no gene assigned.
- H2O + AMP -> Phosphate + H+ + Adenosine in the cytosol. Adenosine 5'-monophosphate phosphohydrolase (EC 3.1.3.5, 3.1.3.5), no gene assigned.
- H2O + AppppA -> ATP + AMP in the cytosol. P1,P4-Bis(5'-adenosyl) tetraphosphate nucleotidohydrolase (EC 3.6.1.17), no gene assigned.
- H2O + GTP -> PPi + GMP in the cytosol. Guanosine 5'-triphosphate pyrophosphohydrolase (EC 3.6.1.8, 3.6.1.19), no gene assigned.
- ATP + GTP -> AMP + Guanosine 5'-triphosphate,3'-diphosphate in the cytosol. ATP:GTP 3'-pyrophosphotransferase (EC 2.7.6.5), no gene assigned.
- H2O + Guanosine 5'-triphosphate,3'-diphosphate -> Phosphate + H+ + Guanosine 3',5'-bis(diphosphate) in the cytosol. Guanosine 3'-diphosphate 5'-triphosphate 5'-phosphohydrolase (EC 3.6.1.11, 3.6.1.40), no gene assigned.
- GDP + Phosphoenolpyruvate -> Pyruvate + GTP in the cytosol. GTP:pyruvate O2-phosphotransferase (EC 2.7.1.40), no gene assigned.
- GTP -> PPi + cGMP in the cytosol. GTP pyrophosphate-lyase (cyclizing) (EC 4.6.1.1, 4.6.1.2), no gene assigned.
- H2O + 3-phosphoadenylylsulfate -> Adenosine 3-5-bisphosphate + Sulfate + H+ in the cytosol. 3'-Phosphoadenylylsulfate nucleotidohydrolase (EC 3.6.1.9, 3.6.2.2), no gene assigned.
- ATP + Sulfate + H+ -> PPi + APS in the cytosol. ATP:sulfate adenylyltransferase (EC 2.7.7.4), no gene assigned.
- H2O + ITP -> PPi + IMP in the cytosol. Inosine 5'-triphosphate pyrophosphohydrolase (EC 3.6.1.8, 3.6.1.19), no gene assigned.
- H2O + ADPribose -> AMP + ribose-5-phosphate in the cytosol. ADPribose ribophosphohydrolase (EC 3.6.1.13), no gene assigned.
- H2O + L-Glutamine + PRPP -> PPi + L-Glutamate + 5-Phosphoribosylamine in the cytosol. 5-Phosphoribosylamine:pyrophosphate phosphoribosyltransferase (EC 2.4.2.14), no gene assigned.
- ATP + Glycine + 5-Phosphoribosylamine -> ADP + Phosphate + H+ + GAR in the cytosol. 5-Phospho-D-ribosylamine:glycine ligase (ADP-forming) (EC 6.3.4.13), no gene assigned.
- 10-Formyltetrahydrofolate + GAR -> H+ + Tetrahydrofolate + N-Formyl-GAR in the cytosol. 10-Formyltetrahydrofolate:5'-phosphoribosylglycinamide (EC 2.1.2.2), no gene assigned.
- H2O + ATP + L-Glutamine + N-Formyl-GAR -> ADP + Phosphate + L-Glutamate + H+ + 5'-Phosphoribosylformylglycinamidine in the cytosol. 5'-Phosphoribosylformylglycinamide:L-glutamine amido-ligase (EC 6.3.5.3), no gene assigned.
- ATP + 5'-Phosphoribosylformylglycinamidine <-> ADP + Phosphate + H+ + AIR in the cytosol. 2-(Formamido)-N1-(5-phosphoribosyl)acetamidine cyclo-ligase (EC 6.3.3.1), no gene assigned.
- H2O + GppppG -> GTP + GMP in the cytosol. P1,P4-Bis(5'-nucleosyl)-tetraphosphate nucleotidohydrolase (EC 3.6.1.17), no gene assigned.
- H2O + XppppX -> XMP + XTP in the cytosol. P1,P4-Bis(5'-nucleosyl)-tetraphosphate nucleotidohydrolase (EC 3.6.1.17), no gene assigned.
- H2O + XTP -> PPi + XMP in the cytosol. XTP pyrophosphohydrolase (EC 3.6.1.19), no gene assigned.
- H2O + dITP -> PPi + dIMP in the cytosol. 2'-Deoxyinosine-5'-triphosphate pyrophosphohydrolase (EC 3.6.1.19), no gene assigned.
- H2O + 2',3'-Cyclic AMP -> 3'-AMP in the cytosol. 2',3'-Cyclic AMP 3'-nucleotidohydrolase (EC 3.1.4.16), no gene assigned.
- H2O + 3'-AMP -> Phosphate + H+ + Adenosine in the cytosol. 3'-Adenosine monophosphate phosphohydrolase (EC 3.1.3.6), no gene assigned.
- PRPP + 5-Amino-4-imidazolecarboxyamide -> PPi + AICAR in the cytosol. 1-(5'-Phosphoribosyl)-5-amino-4-imidazolecarboxamide:pyrophosphate (EC 2.4.2.7), no gene assigned.
- ATP + L-Aspartate + 5'-Phosphoribosyl-4-carboxy-5-aminoimidazole -> ADP + Phosphate + 2 H+ + SAICAR in the cytosol. 1-(5-Phosphoribosyl)-5-amino-4-carboxyimidazole:L-aspartate ligase (EC 6.3.2.6), no gene assigned.
- H2O + 2',3'-Cyclic GMP -> Gp in the cytosol. 2',3'-Cyclic GMP 3'-nucleotidohydrolase (EC 3.1.4.16), no gene assigned.
- H2O + Gp -> Phosphate + H+ + Guanosine in the cytosol. Guanosine 3'-phosphate phosphohydrolase (EC 3.1.3.6), no gene assigned.
- 5'-Phosphoribosyl-4-carboxy-5-aminoimidazole -> H+ + 5-phosphoribosyl-5-carboxyaminoimidazole in the cytosol. 5-carboxyamino-1-(5-phospho-D-ribosyl)imidazole carboxymutase (EC 5.4.99.18), no gene assigned.
- GTP + trdrd -> H2O + dGTP + trdox in the cytosol. Ribonucleotide reductase: GTP (EC 1.17.4.2), no gene assigned.
- H2O + dGTP -> PPi + dGMP in the cytosol. 2'-Deoxyguanosine 5'-triphosphate pyrophosphohydrolase (EC 3.6.1.19), no gene assigned.
- H2O + dGMP -> Phosphate + H+ + Deoxyguanosine in the cytosol. 2'-Deoxyguanosine 5'-monophosphate phosphohydrolase (EC 3.1.3.5, 3.1.3.5), no gene assigned.
- H+ + Deoxyguanosine + Triphosphate -> H2O + dGTP in the cytosol. dGTP triphosphohydrolase (EC 3.1.5.1), no gene assigned.
- ATP + dGMP <-> ADP + dGDP in the cytosol. ATP:(d)GMP phosphotransferase (EC 2.7.4.12, 2.7.4.8), no gene assigned.
- Phosphoenolpyruvate + dGDP -> Pyruvate + dGTP in the cytosol. dATP:pyruvate O2-phosphotransferase (EC 2.7.1.40), no gene assigned.